Psychrobacter_sp_A1_bc48_testmultiplegenomes (TheMEMOLab/SalmonMicrobialGenomeAtlas_SMGA), a genome-scale metabolic model of an organism or community that the file does not name: subsystems with one or two reactions

Aminobenzoate degradation
- 4-nitrophenyl phosphate(2-) + H2O -> H+ + phosphate + 4-Hydroxynitrobenzene, p-Nitrophenol in the cytosol. 4-Nitrophenyl phosphate phosphohydrolase, encoded by Psychrobacter_sp._A1_bc48__testmultiplegenomes.RAST.CDS.1115 or Psychrobacter_sp._A1_bc48__testmultiplegenomes.RAST.CDS.107.

Pentose and glucuronate interconversions
- D-ribulose 5-phosphate(2-) <-> D-Arabinose 5-phosphate in the cytosol. arabinose-5-phosphate isomerase (EC 5.3.1.13), encoded by Psychrobacter_sp._A1_bc48__testmultiplegenomes.RAST.CDS.1565.
- H2O + 2 NAD+ + UDPglucose <-> 3 H+ + 2 NADH + UDP-D-glucuronate in the cytosol. UDPglucoseNAD+ oxidoreductase, encoded by Psychrobacter_sp._A1_bc48__testmultiplegenomes.RAST.CDS.386 or Psychrobacter_sp._A1_bc48__testmultiplegenomes.RAST.CDS.1995.

Caprolactam degradation
- H2O + hexano-6-lactone <-> 6-Hydroxyhexanoate + H+ in the cytosol. epsilon-Caprolactone lactonohydrolase, encoded by Psychrobacter_sp._A1_bc48__testmultiplegenomes.RAST.CDS.1157.

Methane metabolism
- hydroxymethylglutathione + NAD+ <-> S-formylglutathionate(1-) + H+ + NADH in the cytosol. formaldehyde dehydrogenase (EC 1.1.1, 1.1.1.284), encoded by Psychrobacter_sp._A1_bc48__testmultiplegenomes.RAST.CDS.2669.
- S-(hydroxymethyl)glutathione(1-) + NADP+ <-> S-formylglutathionate(1-) + H+ + NADPH in the cytosol. S-(hydroxymethyl)glutathione:NADP+ oxidoreductase, encoded by Psychrobacter_sp._A1_bc48__testmultiplegenomes.RAST.CDS.2669.

Fructose and mannose metabolism
- D-Fructose 1-phosphate <-> Dihydroxyacetone phosphate + D-Glyceraldehyde in the cytosol. D-Fructose 1-Phosphate D-Glyceraldehyde-3-Phosphate-Lyase (EC 4.1.2.13), encoded by Psychrobacter_sp._A1_bc48__testmultiplegenomes.RAST.CDS.1219.
- D-Mannose 1-phosphate <-> D-Mannose 6-phosphate in the cytosol. Phosphomannomutase (EC 5.4.2.8), encoded by Psychrobacter_sp._A1_bc48__testmultiplegenomes.RAST.CDS.387 or Psychrobacter_sp._A1_bc48__testmultiplegenomes.RAST.CDS.938.

Nucleotide sugar metabolism
- dTTP + D-Glucose 1-phosphate + H+ -> dTDP-glucose(2-) + Diphosphate in the cytosol. Glucose-1-Phosphate Thymidylyltransferase (EC 2.7.7.24), no gene assigned.
- dTDP-glucose(2-) -> dTDP-4-dehydro-6-deoxy-alpha-D-glucose(2-) + H2O in the cytosol. DTDPglucose 4, 6-Dehydratase (EC 4.2.1.46), no gene assigned.

Galactose metabolism
- D-Glucose 1-phosphate + H+ + UTP <-> Diphosphate + UDPglucose in the cytosol. UTP-Glucose-1-Phosphate Uridylyltransferase, encoded by Psychrobacter_sp._A1_bc48__testmultiplegenomes.RAST.CDS.384.
- UDPglucose <-> UDP-D-galactose(2-) in the cytosol. UDPglucose 4-Epimerase (EC 5.1.3.2), encoded by Psychrobacter_sp._A1_bc48__testmultiplegenomes.RAST.CDS.380 or Psychrobacter_sp._A1_bc48__testmultiplegenomes.RAST.CDS.369.

Tetrahydrobiopterin metabolism
- GTP + H2O -> 7,8-dihydroneopterin 3-triphosphate(4-) + Formate + H+ in the cytosol. GTP Cyclohydrolase I (EC 3.5.4.16), encoded by Psychrobacter_sp._A1_bc48__testmultiplegenomes.RAST.CDS.1667.
- 4a-hydroxytetrahydrobiopterin -> 6,7-dihydrobiopterin + H2O in the cytosol. Tetrahydrobiopterin-4A-Carbinolamine Dehydratase, encoded by Psychrobacter_sp._A1_bc48__testmultiplegenomes.RAST.CDS.1923 or Psychrobacter_sp._A1_bc48__testmultiplegenomes.RAST.CDS.409.

Miscellaneous
- CO2 + H2O <-> H+ + Bicarbonate in the cytosol. Carboxylic Acid Dissociation, encoded by Psychrobacter_sp._A1_bc48__testmultiplegenomes.RAST.CDS.543.

Inorganic ion metabolism
- Mercury + NADP+ <-> H+ + Hg2+ + NADPH in the cytosol. Hg:NADP+ oxidoreductase, encoded by Psychrobacter_sp._A1_bc48__testmultiplegenomes.RAST.CDS.1917 or Psychrobacter_sp._A1_bc48__testmultiplegenomes.RAST.CDS.1916.

Geraniol degradation
- 3-Hydroxy-3-(4-methylpent-3-en-1-yl)glutaryl-CoA <-> 7-Methyl-3-oxo-6-octenoyl-CoA + Acetate in the cytosol. 3-hydroxy-3-(4-methylpent-3-en-1-yl)glutaryl-CoA acetate-lyase, encoded by Psychrobacter_sp._A1_bc48__testmultiplegenomes.RAST.CDS.663.

Biosynthesis of siderophore group nonribosomal peptides
- H2O + Isochorismate -> 2,3-Dihydro-2,3-dihydroxybenzoate + Pyruvate in the cytosol. isochorismatase (EC 3.3.2.1), encoded by Psychrobacter_sp._A1_bc48__testmultiplegenomes.RAST.CDS.275 or Psychrobacter_sp._A1_bc48__testmultiplegenomes.RAST.CDS.3008.

Oxidative phosphorylation
- H2O + Diphosphate -> H+ + 2 phosphate in the cytosol. Inorganic Diphosphatase (EC 3.6.1.1), encoded by Psychrobacter_sp._A1_bc48__testmultiplegenomes.RAST.CDS.2114.

Others
- NADP+ + Protein dithiol <-> H+ + NADPH + Protein disulfide in the cytosol. NADPH protein-disulfide oxidoreductase, encoded by Psychrobacter_sp._A1_bc48__testmultiplegenomes.RAST.CDS.566 or Psychrobacter_sp._A1_bc48__testmultiplegenomes.RAST.CDS.565.
- H2O + Peptide-L-methionine + Oxidized thioredoxin <-> Peptide-L-methionine (R)-S-oxide + Reduced thioredoxin in the cytosol. Peptide-methionine thioredoxin-disulfide S-oxidoreductase, encoded by Psychrobacter_sp._A1_bc48__testmultiplegenomes.RAST.CDS.1230 or Psychrobacter_sp._A1_bc48__testmultiplegenomes.RAST.CDS.1666 or Psychrobacter_sp._A1_bc48__testmultiplegenomes.RAST.CDS.2109.

Lipoate metabolism
- ATP + Lipoate <-> lipoyl-AMP(1-) + Diphosphate in the cytosol. RE1944 (EC 2.7.7.63, 6.3.1.20), encoded by Psychrobacter_sp._A1_bc48__testmultiplegenomes.RAST.CDS.486.

Selenoamino acid metabolism
- ATP + H2O + selenomethionine -> phosphate + Diphosphate + Se-Adenosylselenomethionine in the cytosol. Selenomethionine Adenosyltransferase (EC 2.5.1.6), encoded by Psychrobacter_sp._A1_bc48__testmultiplegenomes.RAST.CDS.2210.
- ATP + H2O + Selenide -> AMP + phosphate + Selenophosphate in the cytosol. Selenophosphate Synthase (EC 2.7.9.3), encoded by Psychrobacter_sp._A1_bc48__testmultiplegenomes.RAST.CDS.2337.

CoA catabolism
- N-[(R)-pantothenoyl]-L-cysteinate + ATP <-> N-((R)-4-Phosphopantothenoyl)-L-cysteine + ADP + H+ in the cytosol. ATP:Pantothenate 4-Phosphotransferase (EC 2.7.1.33), encoded by Psychrobacter_sp._A1_bc48__testmultiplegenomes.RAST.CDS.666.